SRR9219958.asm1 (Gibbons-Lab/2021_microbiome_course_data): Fatty Acid Metabolism
Organism: an organism or community that the file does not name
13 reactions and 4 genes.
The model file names no subsystems; reactions are grouped by the subsystem or pathway that their identifiers have in BiGG, VMH, KEGG or MetaCyc, so a group may be only a fragment of its pathway.

1. Fatty acid  CoA ligase  tetradecenoate (FACOAL141), EC 6.2.1.3
   ATP + CoA + Tetradecenoate (n-C14:1) => AMP + Diphosphate + Tetradecenoyl-CoA (n-C14:1CoA)  (cytosol)
   Genes: k141_61_5
   MetaNetX MNXR99148

2. Malonyl-CoA Decarboxylase cytoplasmic (MCD), EC 4.1.1.9
   H+ + Malonyl CoA => Acetyl-CoA + CO2  (cytosol)
   Genes: k141_25_34
   Rhea 18781, 18782; KEGG R00233; MetaNetX MNXR101412

3. Fatty acid synthase  n C80   lumped reaction (FAS80_L), EC 2.3.1.85
   Acetyl-CoA + 8 H+ + 3 Malonyl CoA + 6 NADPH => 3 CO2 + 4 CoA + 2 H2O + 6 NADP+ + Octanoate (n-C8:0)  (cytosol)
   Genes: k141_96_15
   MetaNetX MNXR99416

4. Fatty acid synthase  n C100 (FAS100), EC 2.3.1.85
   3 H+ + Malonyl CoA + 2 NADPH + Octanoate (n-C8:0) => CO2 + CoA + Decanoate (n-C10:0) + H2O + 2 NADP+  (cytosol)
   Genes: k141_96_15
   MetaNetX MNXR99382

5. Fatty acid synthase  n C120 (FAS120), EC 2.3.1.85
   Decanoate (n-C10:0) + 3 H+ + Malonyl CoA + 2 NADPH => CO2 + CoA + Dodecanoate (n-C12:0) + H2O + 2 NADP+  (cytosol)
   Genes: k141_96_15
   MetaNetX MNXR99386

6. Fatty acid synthase  n C140 (FAS140), EC 2.3.1.85
   Dodecanoate (n-C12:0) + 3 H+ + Malonyl CoA + 2 NADPH => CO2 + CoA + H2O + 2 NADP+ + Tetradecanoate (n-C14:0)  (cytosol)
   Genes: k141_55_46 or k141_96_15
   MetaNetX MNXR99390

7. Fatty acid synthase  n C160 (FAS160), EC 2.3.1.85
   3 H+ + Malonyl CoA + 2 NADPH + Tetradecanoate (n-C14:0) => CO2 + CoA + H2O + Hexadecanoate (n-C16:0) + 2 NADP+  (cytosol)
   Genes: k141_96_15
   MetaNetX MNXR99396

8. Fatty acid synthase  n C180 (FAS180), EC 2.3.1.85
   3 H+ + Hexadecanoate (n-C16:0) + Malonyl CoA + 2 NADPH => CO2 + CoA + H2O + 2 NADP+ + Octadecanoate (n-C18:0)  (cytosol)
   Genes: k141_96_15
   MetaNetX MNXR99402

9. Fatty acid oxidation (octadecanoate) (FAO3)
   ATP + 9 CoA + 8 FAD + 8 H2O + 8 NAD+ + Octadecanoate (n-C18:0) => 9 Acetyl-CoA + AMP + 8 FADH2 + 8 H+ + 8 NADH + Diphosphate  (cytosol)
   MetaNetX MNXR99259

10. Fatty acid synthase  n C181 (FAS181)
   4 H+ + Hexadecanoate (n-C16:0) + Malonyl CoA + 3 NADPH + O2 => CO2 + CoA + 3 H2O + 3 NADP+ + Octadecenoate (n-C18:1)  (cytosol)
   Genes: k141_96_15
   MetaNetX MNXR99406

11. Fatty acid synthase  n C161 (FAS161)
   4 H+ + Malonyl CoA + 3 NADPH + O2 + Tetradecanoate (n-C14:0) => CO2 + CoA + 3 H2O + Hexadecenoate (n-C16:1) + 3 NADP+  (cytosol)
   Genes: k141_96_15
   MetaNetX MNXR99400

12. FAO11
   ATP + 8 CoA + 6 FAD + 7 H2O + Hexadecenoate (n-C16:1) + 7 NAD+ => 8 Acetyl-CoA + AMP + 6 FADH2 + 7 H+ + 7 NADH + Diphosphate  (cytosol)
   MetaNetX MNXR99247

13. Long-Chain-Fatty-Acid Coenzyme A Ligase (HMR_0188)
   ATP + CoA + Dodecanoate (n-C12:0) => AMP + Dodecanoyl-CoA (n-C12:0CoA) + Diphosphate  (cytosol)
   Genes: k141_61_5

Genes: k141_61_5, k141_96_15, k141_55_46, k141_25_34